FRUCTOSE AND MANNOSE METABOLISM in an organism or community that the file does not name
Subsystem of OCT_reduced_model_CF_WT_P2_Bio141 (LewisLabUCSD/iCHO3K), a genome-scale metabolic model of an organism or community that the file does not name. It holds 19 reactions and 28 genes.

reaction | equation | compartment | EC | gene rule | PMID
Fucokinase | atp c10h12n5o13p3 + l-fucose => proton + adp c10h12n5o10p2 + l-fucose 1-phosphate | cytosol | 2.7.1.52 | Fcsk | -
fucose-1-phosphate guanylyltransferase | proton + gtp c10h12n5o14p3 + l-fucose 1-phosphate <=> diphosphate + gdp-l-fucose | cytosol | 2.7.7.30 | Fpgt | -
hexokinase (D-mannose:ATP) | atp c10h12n5o13p3 + d-mannose => proton + adp c10h12n5o10p2 + d-mannose 6-phosphate | cytosol | 2.7.1.1, 2.7.1.7 | Gck or Hk1 or Hk2 or Hk3 or Hkdc1 | -
mannose-6-phosphate isomerase | d-mannose 6-phosphate <=> d-fructose 6-phosphate | cytosol | 5.3.1.8 | Mpi | -
phosphofructokinase (UTP-dependent) | Uridine 5'-triphosphate + d-fructose 6-phosphate => proton + d-fructose 1,6-bisphosphate + udp c9h11n2o12p2 | cytosol | - | Pfkp or Pfkl or Pfkm or (Pfkp and Pfkl) or (Pfkp and Pfkm) or (Pfkm and Pfkl) | -
6-phosphofructo-2-kinase | atp c10h12n5o13p3 + d-fructose 6-phosphate => proton + adp c10h12n5o10p2 + d fructose 2 6 bisphosphate c6h10o12p2 | cytosol | 2.7.1.105 | Pfkfb1 or Pfkfb3 or Pfkfb4 or Pfkfb2 | -
Fructose-2,6-bisphosphate 2-phosphatase | h2o + d fructose 2 6 bisphosphate c6h10o12p2 => phosphate + d-fructose 6-phosphate | cytosol | 3.1.3.46 | Pfkfb1 or Pfkfb3 or Pfkfb4 or Pfkfb2 or Tigar | -
phosphomannomutase | d-mannose 1-phosphate <=> d-mannose 6-phosphate | cytosol | 5.4.2.8 | Pmm2 or Pmm1 | -
GTP:alpha-D-mannose-1-phosphate guanylyltransferase Fructose and mannose metabolism EC:2.7.7.13 | proton + gtp c10h12n5o14p3 + d-mannose 1-phosphate => diphosphate + gdp-d-mannose | cytosol | - | Gmppa or Gmppb | -
GDP-D-mannose dehydratase | gdp-d-mannose => h2o + gdp-4-dehydro-6-deoxy-d-mannose | cytosol | 4.2.1.47 | Gmds | -
Glycolysis / Glyconeogenesis EC:2.7.1.1 | itp c10h11n4o14p3 + d-mannose => proton + idp c10h11n4o11p2 + d-mannose 6-phosphate | cytosol | 2.7.1.1 | Hk1 or Hk2 or Hk3 | -
Glycolysis / Glyconeogenesis EC:2.7.1.1 | datp c10h12n5o12p3 + d-mannose => proton + dadp c10h12n5o9p2 + d-mannose 6-phosphate | cytosol | 2.7.1.1 | Hk1 or Hk2 or Hk3 | -
D-sorbitol reductase | proton + nicotinamide adenine dinucleotide phosphate - reduced + d-glucose => nicotinamide adenine dinucleotide phosphate + Sorbitol | cytosol | 1.1.1.19, 1.1.1.2, 1.1.1.21 | Akr1a1 or Akr1b1 | -
D-sorbitol dehydrogenase (D-fructose producing) | nicotinamide adenine dinucleotide + Sorbitol => proton + nicotinamide adenine dinucleotide - reduced + d-fructose | cytosol | 1.1.1.14, 1.1.1.15 | Sord | -
hexokinase (D-fructose:ATP) | atp c10h12n5o13p3 + d-fructose => proton + adp c10h12n5o10p2 + d-fructose 6-phosphate | cytosol | 2.7.1.1, 2.7.1.4 | Gck or Hk1 or Hk2 or Hk3 or Hkdc1 | -
ketohexokinase | atp c10h12n5o13p3 + d-fructose => proton + adp c10h12n5o10p2 + d-fructose 1-phosphate | cytosol | 2.7.1.3 | Khk | -
D-Fructose 1-phosphate D-glyceraldehyde-3-phosphate-lyase | d-fructose 1-phosphate <=> dihydroxyacetone phosphate + d-glyceraldehyde | cytosol | 4.1.2.13 | Aldoa or Aldob or Aldoc | -
Glycolysis / Glyconeogenesis EC:2.7.1.1 | itp c10h11n4o14p3 + d-fructose => proton + d-fructose 6-phosphate + idp c10h11n4o11p2 | cytosol | - | Hk1 or Hk2 or Hk3 | -
Glycolysis / Glyconeogenesis EC:2.7.1.1 | datp c10h12n5o12p3 + d-fructose => proton + d-fructose 6-phosphate + dadp c10h12n5o9p2 | cytosol | - | Hk1 or Hk2 or Hk3 | -

Genes: Pfkp, Pfkl, Pfkm, Fpgt, Aldoa, Aldob, Aldoc, Pfkfb1, Pfkfb3, Pfkfb4, Pfkfb2, Tigar, Fcsk, Gmds, Gck, Hk1, Hk2, Hk3, Hkdc1, Khk, Mpi, Pmm2, Pmm1, Gmppa, Gmppb, Sord, Akr1a1, Akr1b1